One subsystem of Model Exported from COBRA Toolbox (emilpaulitz/PCM), a genome-scale metabolic model of Arabidopsis thaliana: 3 reactions and 10 genes.

1. L-cysteine hydrogen-sulfide-lyase (adding HCN), EC 4.4.1.9
   Cysteine + Hydrogen cyanide <=> H+, proton + Hydrosulfide + 3-Cyano-L-alanine  (chloroplast)
   Genes: Potri.002G160800 or Potri.014G086300
   Rhea 17821, 17822; KEGG R03524; MetaNetX MNXR147877
   Note: Evidence and GPR from Uniprot or BRENDA

2. L-asparagine hydro-lyase (3-cyanoalanine-forming), EC 3.5.5.4, 4.2.1.65
   H2O, water + 3-Cyano-L-alanine => L-Asparagine  (chloroplast)
   Genes: Potri.004G199600 or Potri.006G207700 or Potri.009G161001 or Potri.016G074200
   Rhea 15385, 15386; KEGG R01267; MetaNetX MNXR106897
   Note: Evidence and GPR from Uniprot or BRENDA

3. L-asparagine amidohydrolase, EC 3.5.1.1, 3.5.1.38, 3.5.5.4
   H2O, water + L-Asparagine => Ammonia + Aspartate  (chloroplast)
   Genes: Potri.004G199600 or Potri.006G207700 or Potri.009G161001 or Potri.016G074200 or Potri.002G122900 or Potri.014G080600 or Potri.012G063400 or Potri.014G022900
   Rhea 21016, 21017; KEGG R00485; MetaNetX MNXR192440
   Note: Evidence and GPR from Uniprot or BRENDA

Genes: Potri.004G199600, Potri.006G207700, Potri.009G161001, Potri.016G074200, Potri.002G122900, Potri.014G080600, Potri.012G063400, Potri.014G022900, Potri.002G160800, Potri.014G086300

Subsystem: Cyanoamino acid metabolism